Transport, extracellular in Yarrowia lipolytica
Subsystem of v4.1.2 (JBiaggi/GECKO), a genome-scale metabolic model of Yarrowia lipolytica. It holds 14 reactions.

- decane [extracellular] → decane [cytoplasm]. decane transport e--c, no gene assigned. Manual curation from iYali4
- decane [cytoplasm] → decane [extracellular]. decane transport e--c (reversible), no gene assigned. Manual curation from iYali4
- hexadecane [extracellular] → hexadecane [cytoplasm]. hexadecane transport e--c, no gene assigned. Manual curation from iYali4
- hexadecane [cytoplasm] → hexadecane [extracellular]. hexadecane transport e--c (reversible), no gene assigned. Manual curation from iYali4
- isocitrate [extracellular] → isocitrate [cytoplasm]. isocitrate transport, no gene assigned. Manual curation from iYali4
- isocitrate [cytoplasm] → isocitrate [extracellular]. isocitrate transport (reversible), no gene assigned. Manual curation from iYali4
- linoleate [extracellular] → linoleate [cytoplasm]. octadecenoate (n-C18:1) transport, no gene assigned. Manual curation from iYali4
- linoleate [cytoplasm] → linoleate [extracellular]. octadecenoate (n-C18:1) transport (reversible), no gene assigned. Manual curation from iYali4
- dodecane [extracellular] → dodecane [cytoplasm]. dodecane transport e--c, no gene assigned. Manual curation from iYali4
- dodecane [cytoplasm] → dodecane [extracellular]. dodecane transport e--c (reversible), no gene assigned. Manual curation from iYali4
- erythritol [cytoplasm] → erythritol [extracellular]. erythritol transport extracellular, no gene assigned. Manual curation from iYali4
- erythritol [extracellular] → erythritol [cytoplasm]. erythritol transport extracellular (reversible), no gene assigned. Manual curation from iYali4
- D-mannitol [cytoplasm] → D-mannitol [extracellular]. mannitol transport extracellular, no gene assigned. Manual curation from iYali4
- D-mannitol [extracellular] → D-mannitol [cytoplasm]. mannitol transport extracellular (reversible), no gene assigned. Manual curation from iYali4